Reactions with no subsystem in an organism or community that the file does not name (part 2 of 3)
Subsystem of Aliivibrio_sp_A11_bc57_testmultiplegenomes (TheMEMOLab/SalmonMicrobialGenomeAtlas_SMGA), a genome-scale metabolic model of an organism or community that the file does not name. It holds 309 reactions and 248 genes.

108. RXN0 6975c (R_rxn12633), EC 3.4.13.18
   H2O + alaasp ⇌ L-Alanine + L-Aspartate  (cytosol)
   Genes: Aliivibrio_sp._A11_bc57__testmultiplegenomes.RAST.CDS.41 or Aliivibrio_sp._A11_bc57__testmultiplegenomes.RAST.CDS.883 or Aliivibrio_sp._A11_bc57__testmultiplegenomes.RAST.CDS.1854 or Aliivibrio_sp._A11_bc57__testmultiplegenomes.RAST.CDS.1634

109. methionyl aminopeptidase (R_rxn12636)
   H2O + H+ + metala ⇌ L-Methionine + L-Alanine  (cytosol)
   Genes: Aliivibrio_sp._A11_bc57__testmultiplegenomes.RAST.CDS.41 or Aliivibrio_sp._A11_bc57__testmultiplegenomes.RAST.CDS.883 or Aliivibrio_sp._A11_bc57__testmultiplegenomes.RAST.CDS.1854 or Aliivibrio_sp._A11_bc57__testmultiplegenomes.RAST.CDS.1634

110. RXN0 6976c (R_rxn12639), EC 3.4.13.18
   H2O + alagln ⇌ L-Glutamine + L-Alanine  (cytosol)
   Genes: Aliivibrio_sp._A11_bc57__testmultiplegenomes.RAST.CDS.41 or Aliivibrio_sp._A11_bc57__testmultiplegenomes.RAST.CDS.883 or Aliivibrio_sp._A11_bc57__testmultiplegenomes.RAST.CDS.1854 or Aliivibrio_sp._A11_bc57__testmultiplegenomes.RAST.CDS.1634

111. RXN0 6977c (R_rxn12641), EC 3.4.13.18
   H2O + L-alanylglycine ⇌ L-Alanine + Glycine  (cytosol)
   Genes: Aliivibrio_sp._A11_bc57__testmultiplegenomes.RAST.CDS.41 or Aliivibrio_sp._A11_bc57__testmultiplegenomes.RAST.CDS.883 or Aliivibrio_sp._A11_bc57__testmultiplegenomes.RAST.CDS.1854 or Aliivibrio_sp._A11_bc57__testmultiplegenomes.RAST.CDS.1634

112. RXN0 6978c (R_rxn12642), EC 3.4.13.18
   H2O + L alaninylhistidine ⇌ L-Alanine + L-Histidine  (cytosol)
   Genes: Aliivibrio_sp._A11_bc57__testmultiplegenomes.RAST.CDS.41 or Aliivibrio_sp._A11_bc57__testmultiplegenomes.RAST.CDS.883 or Aliivibrio_sp._A11_bc57__testmultiplegenomes.RAST.CDS.1854 or Aliivibrio_sp._A11_bc57__testmultiplegenomes.RAST.CDS.1634

113. methionyl aminopeptidase (R_rxn12644)
   H2O + L alaninylthreonine ⇌ L-Alanine + L-Threonine  (cytosol)
   Genes: Aliivibrio_sp._A11_bc57__testmultiplegenomes.RAST.CDS.41 or Aliivibrio_sp._A11_bc57__testmultiplegenomes.RAST.CDS.883 or Aliivibrio_sp._A11_bc57__testmultiplegenomes.RAST.CDS.1854 or Aliivibrio_sp._A11_bc57__testmultiplegenomes.RAST.CDS.1634

114. RXN0 6974c (R_rxn12635), EC 3.4.13.18
   H2O + L Glycinylmethionine ⇌ L-Methionine + Glycine  (cytosol)
   Genes: Aliivibrio_sp._A11_bc57__testmultiplegenomes.RAST.CDS.41 or Aliivibrio_sp._A11_bc57__testmultiplegenomes.RAST.CDS.883 or Aliivibrio_sp._A11_bc57__testmultiplegenomes.RAST.CDS.1854 or Aliivibrio_sp._A11_bc57__testmultiplegenomes.RAST.CDS.1634

115. RXN0 6987c (R_rxn12637), EC 3.4.13.18
   H2O + glyasp ⇌ L-Aspartate + Glycine  (cytosol)
   Genes: Aliivibrio_sp._A11_bc57__testmultiplegenomes.RAST.CDS.41 or Aliivibrio_sp._A11_bc57__testmultiplegenomes.RAST.CDS.883 or Aliivibrio_sp._A11_bc57__testmultiplegenomes.RAST.CDS.1854 or Aliivibrio_sp._A11_bc57__testmultiplegenomes.RAST.CDS.1634

116. methionyl aminopeptidase (R_rxn12645)
   H2O + glyasn ⇌ Glycine + L-Asparagine  (cytosol)
   Genes: Aliivibrio_sp._A11_bc57__testmultiplegenomes.RAST.CDS.41 or Aliivibrio_sp._A11_bc57__testmultiplegenomes.RAST.CDS.883 or Aliivibrio_sp._A11_bc57__testmultiplegenomes.RAST.CDS.1854 or Aliivibrio_sp._A11_bc57__testmultiplegenomes.RAST.CDS.1634

117. RXN0 6983c (R_rxn12646), EC 3.4.13.18
   H2O + L glycinylglutamine ⇌ L-Glutamine + Glycine  (cytosol)
   Genes: Aliivibrio_sp._A11_bc57__testmultiplegenomes.RAST.CDS.41 or Aliivibrio_sp._A11_bc57__testmultiplegenomes.RAST.CDS.883 or Aliivibrio_sp._A11_bc57__testmultiplegenomes.RAST.CDS.1854 or Aliivibrio_sp._A11_bc57__testmultiplegenomes.RAST.CDS.1634

118. Gly Leu aminopeptidase (R_rxn12845), EC 3.4.11.2
   H2O + Glycylleucine ⇌ Glycine + L-Leucine  (cytosol)
   Genes: Aliivibrio_sp._A11_bc57__testmultiplegenomes.RAST.CDS.41 or Aliivibrio_sp._A11_bc57__testmultiplegenomes.RAST.CDS.883 or Aliivibrio_sp._A11_bc57__testmultiplegenomes.RAST.CDS.1854 or Aliivibrio_sp._A11_bc57__testmultiplegenomes.RAST.CDS.1634

119. Gly Phe aminopeptidase (R_rxn12846), EC 3.4.11.2
   H2O + Glycylphenylalanine ⇌ Glycine + L-Phenylalanine  (cytosol)
   Genes: Aliivibrio_sp._A11_bc57__testmultiplegenomes.RAST.CDS.41 or Aliivibrio_sp._A11_bc57__testmultiplegenomes.RAST.CDS.883 or Aliivibrio_sp._A11_bc57__testmultiplegenomes.RAST.CDS.1854 or Aliivibrio_sp._A11_bc57__testmultiplegenomes.RAST.CDS.1634

120. Gly Try aminopeptidase (R_rxn12847), EC 3.4.11.2
   H2O + glytyr ⇌ Glycine + L-Tyrosine  (cytosol)
   Genes: Aliivibrio_sp._A11_bc57__testmultiplegenomes.RAST.CDS.41 or Aliivibrio_sp._A11_bc57__testmultiplegenomes.RAST.CDS.883 or Aliivibrio_sp._A11_bc57__testmultiplegenomes.RAST.CDS.1854 or Aliivibrio_sp._A11_bc57__testmultiplegenomes.RAST.CDS.1634

121. L methionine thioredoxin disulfide S oxidoreductase L methionine R S oxide forming (R_rxn07439), EC 1.8.4.14
   H2O + L-Methionine + Oxidized thioredoxin ⇌ Reduced thioredoxin + L-methionine-R-sulfoxide  (cytosol)
   Genes: Aliivibrio_sp._A11_bc57__testmultiplegenomes.RAST.CDS.887

122. AMP sulfite thioredoxin disulfide oxidoreductaseadenosine 5 phosphosulfate forming (R_rxn05256), EC 1.8.4.10
   Adenosine 5'-phosphosulfate + Reduced thioredoxin → H+ + AMP + Sulfite + Oxidized thioredoxin  (cytosol)
   Genes: Aliivibrio_sp._A11_bc57__testmultiplegenomes.RAST.CDS.1966

123. peptide methionine thioredoxin disulfide S oxidoreductase (R_rxn07438), EC 1.8.4.12
   H2O + Oxidized thioredoxin + peptmet_L ⇌ Reduced thioredoxin + peptmetox_L  (cytosol)
   Genes: Aliivibrio_sp._A11_bc57__testmultiplegenomes.RAST.CDS.3012 or Aliivibrio_sp._A11_bc57__testmultiplegenomes.RAST.CDS.1321 or Aliivibrio_sp._A11_bc57__testmultiplegenomes.RAST.CDS.3013

124. O3 acetyl L serine thiosulfate 2 amino 2 carboxyethyltransferase reducing L cysteine forming (R_rxn05733), EC 2.5.1.47, 2.5.1.49
   O-Acetyl-L-serine + Thiosulfate + Reduced thioredoxin → H+ + Acetate + Sulfite + L-Cysteine + Oxidized thioredoxin  (cytosol)
   Genes: Aliivibrio_sp._A11_bc57__testmultiplegenomes.RAST.CDS.109

125. L methionine S oxide reductase (R_rxn08918), EC 1.8.4.5
   Reduced thioredoxin + L-Methionine Sulfoxide ⇌ H2O + L-Methionine + Oxidized thioredoxin  (cytosol)
   Genes: Aliivibrio_sp._A11_bc57__testmultiplegenomes.RAST.CDS.3189

126. hydrogen peroxide reductase thioredoxin (R_rxn09296), EC 1.11.1.-
   Hydrogen peroxide + Reduced thioredoxin → 2 H2O + Oxidized thioredoxin  (cytosol)
   Genes: Aliivibrio_sp._A11_bc57__testmultiplegenomes.RAST.CDS.84

127. fumarate reductase (R_rxn08528), EC 1.3.99.1
   Fumarate + 2-Demethylmenaquinol 8 ⇌ Succinate + 2-Demethylmenaquinone 8  (cytosol)
   Genes: Aliivibrio_sp._A11_bc57__testmultiplegenomes.RAST.CDS.1421 and Aliivibrio_sp._A11_bc57__testmultiplegenomes.RAST.CDS.1422 and Aliivibrio_sp._A11_bc57__testmultiplegenomes.RAST.CDS.2479 and Aliivibrio_sp._A11_bc57__testmultiplegenomes.RAST.CDS.2480

128. quinone reductase (R_rxn08976), EC 1.6.5.2, 1.6.5.3
   H+ + Nicotinamide adenine dinucleotide - reduced + 2-Demethylmenaquinone 8 → Nicotinamide adenine dinucleotide + 2-Demethylmenaquinol 8  (cytosol)
   Genes: Aliivibrio_sp._A11_bc57__testmultiplegenomes.RAST.CDS.2763 or Aliivibrio_sp._A11_bc57__testmultiplegenomes.RAST.CDS.2455 or Aliivibrio_sp._A11_bc57__testmultiplegenomes.RAST.CDS.1062

129. protoporphyrinogen oxidase anaerobic (R_rxn09180), EC 1.3.3.4
   3 Fumarate + Protoporphyrinogen IX ⇌ Protoporphyrin + 3 Succinate  (cytosol)
   Genes: Aliivibrio_sp._A11_bc57__testmultiplegenomes.RAST.CDS.2232

130. Glycerophosphodiester phosphodiesterase Glycerophosphoserine (R_rxn08668), EC 3.1.4.46
   H2O + Glycerophosphoserine ⇌ H+ + L-Serine + Glycerol 3-phosphate  (cytosol)
   Genes: Aliivibrio_sp._A11_bc57__testmultiplegenomes.RAST.CDS.3252

131. Lysophospholipase L1 2 acylglycerophosphotidate n C14 0 periplasm (R_rxn08797), EC 3.1.1.5
   H2O + 1-tetradecanoyl-sn-glycerol 3-phosphate ⇌ H+ + Glycerol 3-phosphate + Tetradecanoate (n-C14:0)  (cytosol)
   Genes: (Aliivibrio_sp._A11_bc57__testmultiplegenomes.RAST.CDS.2963 or Aliivibrio_sp._A11_bc57__testmultiplegenomes.RAST.CDS.3018) or (Aliivibrio_sp._A11_bc57__testmultiplegenomes.RAST.CDS.1154 or Aliivibrio_sp._A11_bc57__testmultiplegenomes.RAST.CDS.2344)

132. Lysophospholipase L2 2 acylglycerophosphotidate n C14 0 (R_rxn08818), EC 3.1.1.5
   H2O + 2-tetradecanoyl-sn-glycerol 3-phosphate ⇌ 2 H+ + Glycerol 3-phosphate + Tetradecanoate (n-C14:0)  (cytosol)
   Genes: (Aliivibrio_sp._A11_bc57__testmultiplegenomes.RAST.CDS.3018 or Aliivibrio_sp._A11_bc57__testmultiplegenomes.RAST.CDS.2963) or (Aliivibrio_sp._A11_bc57__testmultiplegenomes.RAST.CDS.2344 or Aliivibrio_sp._A11_bc57__testmultiplegenomes.RAST.CDS.1154)

133. Lysophospholipase L2 2 acylglycerophosphotidate n C16 0 (R_rxn08820), EC 3.1.1.5
   H2O + 2-hexadecanoyl-sn-glycerol 3-phosphate ⇌ 2 H+ + Glycerol 3-phosphate + Hexadecanoate (n-C16:0)  (cytosol)
   Genes: (Aliivibrio_sp._A11_bc57__testmultiplegenomes.RAST.CDS.3018 or Aliivibrio_sp._A11_bc57__testmultiplegenomes.RAST.CDS.2963) or (Aliivibrio_sp._A11_bc57__testmultiplegenomes.RAST.CDS.1154 or Aliivibrio_sp._A11_bc57__testmultiplegenomes.RAST.CDS.2344)

134. Lysophospholipase L2 2 acylglycerophosphotidate n C16 1 (R_rxn08821), EC 3.1.1.5
   H2O + 2-hexadec-9-enoyl-sn-glycerol 3-phosphate ⇌ 2 H+ + Glycerol 3-phosphate + Hexadecenoate (n-C16:1)  (cytosol)
   Genes: (Aliivibrio_sp._A11_bc57__testmultiplegenomes.RAST.CDS.2963 or Aliivibrio_sp._A11_bc57__testmultiplegenomes.RAST.CDS.3018) or (Aliivibrio_sp._A11_bc57__testmultiplegenomes.RAST.CDS.2344 or Aliivibrio_sp._A11_bc57__testmultiplegenomes.RAST.CDS.1154)

135. Lysophospholipase L2 2 acylglycerophosphotidate n C18 0 (R_rxn08822), EC 3.1.1.5
   H2O + 2-octadecanoyl-sn-glycerol 3-phosphate ⇌ 2 H+ + Glycerol 3-phosphate + Octadecanoate (n-C18:0)  (cytosol)
   Genes: (Aliivibrio_sp._A11_bc57__testmultiplegenomes.RAST.CDS.3018 or Aliivibrio_sp._A11_bc57__testmultiplegenomes.RAST.CDS.2963) or (Aliivibrio_sp._A11_bc57__testmultiplegenomes.RAST.CDS.2344 or Aliivibrio_sp._A11_bc57__testmultiplegenomes.RAST.CDS.1154)

136. Lysophospholipase L2 2 acylglycerophosphotidate n C18 1 (R_rxn08823), EC 3.1.1.5
   H2O + 2-octadec-11-enoyl-sn-glycerol 3-phosphate ⇌ 2 H+ + Glycerol 3-phosphate + Octadecenoate (n-C18:1)  (cytosol)
   Genes: (Aliivibrio_sp._A11_bc57__testmultiplegenomes.RAST.CDS.2963 or Aliivibrio_sp._A11_bc57__testmultiplegenomes.RAST.CDS.3018) or (Aliivibrio_sp._A11_bc57__testmultiplegenomes.RAST.CDS.2344 or Aliivibrio_sp._A11_bc57__testmultiplegenomes.RAST.CDS.1154)

137. Phosphatidylglycerol synthase n C12 0 (R_rxn09108), EC 2.7.8.5
   Glycerol 3-phosphate + CDP-1,2-didodecanoylglycerol ⇌ CMP + Phosphatidylglycerophosphate (didodecanoyl, n-C12:0)  (cytosol)
   Genes: Aliivibrio_sp._A11_bc57__testmultiplegenomes.RAST.CDS.392

138. phosphatidylglycerol phosphate phosphatase periplasm n C14 0 (R_rxn09101), EC 3.1.3.27
   H2O + Phosphatidylglycerophosphate (didodecanoyl, n-C12:0) → H+ + Phosphate + Phosphatidylglycerol (didodecanoyl, n-C12:0)  (cytosol)
   Genes: Aliivibrio_sp._A11_bc57__testmultiplegenomes.RAST.CDS.1537 or Aliivibrio_sp._A11_bc57__testmultiplegenomes.RAST.CDS.526

139. Phosphatidylglycerol synthase n C14 0 (R_rxn09109), EC 2.7.8.5
   Glycerol 3-phosphate + CDP-1,2-ditetradecanoylglycerol ⇌ CMP + Phosphatidylglycerophosphate (ditetradecanoyl, n-C14:0)  (cytosol)
   Genes: Aliivibrio_sp._A11_bc57__testmultiplegenomes.RAST.CDS.392

140. phosphatidylglycerol phosphate phosphatase periplasm n C14 0 (R_rxn09102), EC 3.1.3.27
   H2O + Phosphatidylglycerophosphate (ditetradecanoyl, n-C14:0) → H+ + Phosphate + Phosphatidylglycerol (ditetradecanoyl, n-C14:0)  (cytosol)
   Genes: Aliivibrio_sp._A11_bc57__testmultiplegenomes.RAST.CDS.1537 or Aliivibrio_sp._A11_bc57__testmultiplegenomes.RAST.CDS.526

141. Phosphatidylglycerol synthase n C14 1 (R_rxn09110), EC 2.7.8.5
   Glycerol 3-phosphate + CDP-1,2-ditetradec-7-enoylglycerol ⇌ CMP + Phosphatidylglycerophosphate (ditetradec-7-enoyl, n-C14:1)  (cytosol)
   Genes: Aliivibrio_sp._A11_bc57__testmultiplegenomes.RAST.CDS.392

142. phosphatidylglycerol phosphate phosphatase periplasm n C14 1 (R_rxn09103), EC 3.1.3.27
   H2O + Phosphatidylglycerophosphate (ditetradec-7-enoyl, n-C14:1) → H+ + Phosphate + Phosphatidylglycerol (ditetradec-7-enoyl, n-C14:1)  (cytosol)
   Genes: Aliivibrio_sp._A11_bc57__testmultiplegenomes.RAST.CDS.1537 or Aliivibrio_sp._A11_bc57__testmultiplegenomes.RAST.CDS.526

143. Phosphatidylglycerol synthase n C16 0 (R_rxn09111), EC 2.7.8.5
   Glycerol 3-phosphate + CDP-1,2-dihexadecanoylglycerol ⇌ CMP + Phosphatidylglycerophosphate (dihexadecanoyl, n-C16:0)  (cytosol)
   Genes: Aliivibrio_sp._A11_bc57__testmultiplegenomes.RAST.CDS.392

144. phosphatidylglycerol phosphate phosphatase periplasm n C16 0 (R_rxn09104), EC 3.1.3.27
   H2O + Phosphatidylglycerophosphate (dihexadecanoyl, n-C16:0) → H+ + Phosphate + Phosphatidylglycerol (dihexadecanoyl, n-C16:0)  (cytosol)
   Genes: Aliivibrio_sp._A11_bc57__testmultiplegenomes.RAST.CDS.1537 or Aliivibrio_sp._A11_bc57__testmultiplegenomes.RAST.CDS.526

145. apolipoprotein N acyltransferase phosphatidylglycerol periplasm (R_rxn08120)
   Phosphatidylglycerol (dihexadecanoyl, n-C16:0) + alipp ⇌ H+ + 2-Acyl-sn-glycero-3-phosphoglycerol (n-C16:0) + lipp  (cytosol)
   Genes: Aliivibrio_sp._A11_bc57__testmultiplegenomes.RAST.CDS.1485

146. 2 acyl glycerophospho glycerol acyltransferase n C16 0 (R_rxn07963), EC 2.3.1.40
   ATP + Hexadecanoate (n-C16:0) + 2-Acyl-sn-glycero-3-phosphoglycerol (n-C16:0) → H+ + Diphosphate + AMP + Phosphatidylglycerol (dihexadecanoyl, n-C16:0)  (cytosol)
   Genes: Aliivibrio_sp._A11_bc57__testmultiplegenomes.RAST.CDS.354

147. Lysophospholipase L2 2 acylglycerophosphoglycerol n C16 0 (R_rxn08848), EC 3.1.1.5
   H2O + 2-Acyl-sn-glycero-3-phosphoglycerol (n-C16:0) ⇌ H+ + Hexadecanoate (n-C16:0) + Glycerophosphoglycerol  (cytosol)
   Genes: (Aliivibrio_sp._A11_bc57__testmultiplegenomes.RAST.CDS.2963 or Aliivibrio_sp._A11_bc57__testmultiplegenomes.RAST.CDS.3018) or (Aliivibrio_sp._A11_bc57__testmultiplegenomes.RAST.CDS.1154 or Aliivibrio_sp._A11_bc57__testmultiplegenomes.RAST.CDS.2344)

148. Lysophospholipase L1 2 acylglycerophosphoglycerol n C14 0 periplasm (R_rxn08811), EC 3.1.1.5
   H2O + 1-Acyl-sn-glycero-3-phosphoglycerol (n-C14:0) ⇌ H+ + Tetradecanoate (n-C14:0) + Glycerophosphoglycerol  (cytosol)
   Genes: (Aliivibrio_sp._A11_bc57__testmultiplegenomes.RAST.CDS.2963 or Aliivibrio_sp._A11_bc57__testmultiplegenomes.RAST.CDS.3018) or (Aliivibrio_sp._A11_bc57__testmultiplegenomes.RAST.CDS.2344 or Aliivibrio_sp._A11_bc57__testmultiplegenomes.RAST.CDS.1154)

149. Lysophospholipase L1 2 acylglycerophosphoglycerol n C14 1 periplasm (R_rxn08812), EC 3.1.1.5
   H2O + 1-Acyl-sn-glycero-3-phosphoglycerol (n-C14:1) ⇌ H+ + Tetradecenoate (n-C14:1) + Glycerophosphoglycerol  (cytosol)
   Genes: (Aliivibrio_sp._A11_bc57__testmultiplegenomes.RAST.CDS.3018 or Aliivibrio_sp._A11_bc57__testmultiplegenomes.RAST.CDS.2963) or (Aliivibrio_sp._A11_bc57__testmultiplegenomes.RAST.CDS.1154 or Aliivibrio_sp._A11_bc57__testmultiplegenomes.RAST.CDS.2344)

150. Lysophospholipase L1 2 acylglycerophosphoglycerol n C16 0 periplasm (R_rxn08813), EC 3.1.1.5
   H2O + 1-Acyl-sn-glycero-3-phosphoglycerol (n-C16:0) ⇌ H+ + Hexadecanoate (n-C16:0) + Glycerophosphoglycerol  (cytosol)
   Genes: (Aliivibrio_sp._A11_bc57__testmultiplegenomes.RAST.CDS.3018 or Aliivibrio_sp._A11_bc57__testmultiplegenomes.RAST.CDS.2963) or (Aliivibrio_sp._A11_bc57__testmultiplegenomes.RAST.CDS.1154 or Aliivibrio_sp._A11_bc57__testmultiplegenomes.RAST.CDS.2344)

151. Lysophospholipase L1 2 acylglycerophosphoglycerol n C16 1 periplasm (R_rxn08814), EC 3.1.1.5
   H2O + 1-Acyl-sn-glycero-3-phosphoglycerol (n-C16:1) ⇌ H+ + Hexadecenoate (n-C16:1) + Glycerophosphoglycerol  (cytosol)
   Genes: (Aliivibrio_sp._A11_bc57__testmultiplegenomes.RAST.CDS.3018 or Aliivibrio_sp._A11_bc57__testmultiplegenomes.RAST.CDS.2963) or (Aliivibrio_sp._A11_bc57__testmultiplegenomes.RAST.CDS.2344 or Aliivibrio_sp._A11_bc57__testmultiplegenomes.RAST.CDS.1154)

152. Lysophospholipase L1 2 acylglycerophosphoglycerol n C18 0 periplasm (R_rxn08815), EC 3.1.1.5
   H2O + 1-Acyl-sn-glycero-3-phosphoglycerol (n-C18:0) ⇌ H+ + Octadecanoate (n-C18:0) + Glycerophosphoglycerol  (cytosol)
   Genes: (Aliivibrio_sp._A11_bc57__testmultiplegenomes.RAST.CDS.3018 or Aliivibrio_sp._A11_bc57__testmultiplegenomes.RAST.CDS.2963) or (Aliivibrio_sp._A11_bc57__testmultiplegenomes.RAST.CDS.1154 or Aliivibrio_sp._A11_bc57__testmultiplegenomes.RAST.CDS.2344)

153. Lysophospholipase L1 2 acylglycerophosphoglycerol n C18 1 periplasm (R_rxn08816), EC 3.1.1.5
   H2O + 1-Acyl-sn-glycero-3-phosphoglycerol (n-C18:1) ⇌ H+ + Octadecenoate (n-C18:1) + Glycerophosphoglycerol  (cytosol)
   Genes: (Aliivibrio_sp._A11_bc57__testmultiplegenomes.RAST.CDS.2963 or Aliivibrio_sp._A11_bc57__testmultiplegenomes.RAST.CDS.3018) or (Aliivibrio_sp._A11_bc57__testmultiplegenomes.RAST.CDS.2344 or Aliivibrio_sp._A11_bc57__testmultiplegenomes.RAST.CDS.1154)

154. Lysophospholipase L2 2 acylglycerophosphoglycerol n C14 0 (R_rxn08846), EC 3.1.1.5
   H2O + 2-Acyl-sn-glycero-3-phosphoglycerol (n-C14:0) ⇌ H+ + Tetradecanoate (n-C14:0) + Glycerophosphoglycerol  (cytosol)
   Genes: (Aliivibrio_sp._A11_bc57__testmultiplegenomes.RAST.CDS.3018 or Aliivibrio_sp._A11_bc57__testmultiplegenomes.RAST.CDS.2963) or (Aliivibrio_sp._A11_bc57__testmultiplegenomes.RAST.CDS.2344 or Aliivibrio_sp._A11_bc57__testmultiplegenomes.RAST.CDS.1154)

155. Lysophospholipase L2 2 acylglycerophosphoglycerol n C16 1 (R_rxn08849), EC 3.1.1.5
   H2O + 2-Acyl-sn-glycero-3-phosphoglycerol (n-C16:1) ⇌ H+ + Hexadecenoate (n-C16:1) + Glycerophosphoglycerol  (cytosol)
   Genes: (Aliivibrio_sp._A11_bc57__testmultiplegenomes.RAST.CDS.2963 or Aliivibrio_sp._A11_bc57__testmultiplegenomes.RAST.CDS.3018) or (Aliivibrio_sp._A11_bc57__testmultiplegenomes.RAST.CDS.2344 or Aliivibrio_sp._A11_bc57__testmultiplegenomes.RAST.CDS.1154)

156. Lysophospholipase L2 2 acylglycerophosphoglycerol n C18 0 (R_rxn08850), EC 3.1.1.5
   H2O + 2-Acyl-sn-glycero-3-phosphoglycerol (n-C18:0) ⇌ H+ + Octadecanoate (n-C18:0) + Glycerophosphoglycerol  (cytosol)
   Genes: (Aliivibrio_sp._A11_bc57__testmultiplegenomes.RAST.CDS.2963 or Aliivibrio_sp._A11_bc57__testmultiplegenomes.RAST.CDS.3018) or (Aliivibrio_sp._A11_bc57__testmultiplegenomes.RAST.CDS.1154 or Aliivibrio_sp._A11_bc57__testmultiplegenomes.RAST.CDS.2344)

157. Lysophospholipase L2 2 acylglycerophosphoglycerol n C18 1 (R_rxn08851), EC 3.1.1.5
   H2O + 2-Acyl-sn-glycero-3-phosphoglycerol (n-C18:1) ⇌ H+ + Octadecenoate (n-C18:1) + Glycerophosphoglycerol  (cytosol)
   Genes: (Aliivibrio_sp._A11_bc57__testmultiplegenomes.RAST.CDS.3018 or Aliivibrio_sp._A11_bc57__testmultiplegenomes.RAST.CDS.2963) or (Aliivibrio_sp._A11_bc57__testmultiplegenomes.RAST.CDS.2344 or Aliivibrio_sp._A11_bc57__testmultiplegenomes.RAST.CDS.1154)

158. 2 acyl glycerophospho ethanolamine acyltransferase n C18 1 (R_rxn07952), EC 2.3.1.40
   ATP + Octadecenoate (n-C18:1) + 2-Acyl-sn-glycero-3-phosphoethanolamine (n-C18:1) → H+ + Diphosphate + AMP + Phosphatidylethanolamine (dioctadec-11-enoyl, n-C18:1)  (cytosol)
   Genes: Aliivibrio_sp._A11_bc57__testmultiplegenomes.RAST.CDS.354

159. 2 acyl glycerophospho glycerol acyltransferase n C18 1 (R_rxn07966), EC 2.3.1.40
   ATP + Octadecenoate (n-C18:1) + 2-Acyl-sn-glycero-3-phosphoglycerol (n-C18:1) → H+ + Diphosphate + AMP + Phosphatidylglycerol (dioctadec-11-enoyl, n-C18:1)  (cytosol)
   Genes: Aliivibrio_sp._A11_bc57__testmultiplegenomes.RAST.CDS.354

160. Lysophospholipase L2 2 acylglycerophosphoethanolamine n C18 1 (R_rxn08844), EC 3.1.1.5
   H2O + 2-Acyl-sn-glycero-3-phosphoethanolamine (n-C18:1) ⇌ H+ + Sn-Glycero-3-phosphoethanolamine + Octadecenoate (n-C18:1)  (cytosol)
   Genes: (Aliivibrio_sp._A11_bc57__testmultiplegenomes.RAST.CDS.2963 or Aliivibrio_sp._A11_bc57__testmultiplegenomes.RAST.CDS.3018) or (Aliivibrio_sp._A11_bc57__testmultiplegenomes.RAST.CDS.1154 or Aliivibrio_sp._A11_bc57__testmultiplegenomes.RAST.CDS.2344)

161. Lysophospholipase L1 2 acylglycerophosphoethanolamine n C14 0 periplasm (R_rxn08804), EC 3.1.1.5
   H2O + 1-Acyl-sn-glycero-3-phosphoethanolamine (n-C14:0) ⇌ H+ + Sn-Glycero-3-phosphoethanolamine + Tetradecanoate (n-C14:0)  (cytosol)
   Genes: (Aliivibrio_sp._A11_bc57__testmultiplegenomes.RAST.CDS.3018 or Aliivibrio_sp._A11_bc57__testmultiplegenomes.RAST.CDS.2963) or (Aliivibrio_sp._A11_bc57__testmultiplegenomes.RAST.CDS.2344 or Aliivibrio_sp._A11_bc57__testmultiplegenomes.RAST.CDS.1154)

162. Lysophospholipase L1 2 acylglycerophosphoethanolamine n C14 1 periplasm (R_rxn08805), EC 3.1.1.5
   H2O + 1-Acyl-sn-glycero-3-phosphoethanolamine (n-C14:1) ⇌ H+ + Sn-Glycero-3-phosphoethanolamine + Tetradecenoate (n-C14:1)  (cytosol)
   Genes: (Aliivibrio_sp._A11_bc57__testmultiplegenomes.RAST.CDS.2963 or Aliivibrio_sp._A11_bc57__testmultiplegenomes.RAST.CDS.3018) or (Aliivibrio_sp._A11_bc57__testmultiplegenomes.RAST.CDS.2344 or Aliivibrio_sp._A11_bc57__testmultiplegenomes.RAST.CDS.1154)

163. Lysophospholipase L1 2 acylglycerophosphoethanolamine n C16 0 periplasm (R_rxn08806), EC 3.1.1.5
   H2O + 1-Acyl-sn-glycero-3-phosphoethanolamine (n-C16:0) ⇌ H+ + Hexadecanoate (n-C16:0) + Sn-Glycero-3-phosphoethanolamine  (cytosol)
   Genes: (Aliivibrio_sp._A11_bc57__testmultiplegenomes.RAST.CDS.3018 or Aliivibrio_sp._A11_bc57__testmultiplegenomes.RAST.CDS.2963) or (Aliivibrio_sp._A11_bc57__testmultiplegenomes.RAST.CDS.1154 or Aliivibrio_sp._A11_bc57__testmultiplegenomes.RAST.CDS.2344)

164. Lysophospholipase L1 2 acylglycerophosphoethanolamine n C16 1 periplasm (R_rxn08807), EC 3.1.1.5
   H2O + 1-Acyl-sn-glycero-3-phosphoethanolamine (n-C16:1) ⇌ H+ + Sn-Glycero-3-phosphoethanolamine + Hexadecenoate (n-C16:1)  (cytosol)
   Genes: (Aliivibrio_sp._A11_bc57__testmultiplegenomes.RAST.CDS.2963 or Aliivibrio_sp._A11_bc57__testmultiplegenomes.RAST.CDS.3018) or (Aliivibrio_sp._A11_bc57__testmultiplegenomes.RAST.CDS.1154 or Aliivibrio_sp._A11_bc57__testmultiplegenomes.RAST.CDS.2344)

165. Lysophospholipase L2 2 acylglycerophosphoethanolamine n C14 0 (R_rxn08839), EC 3.1.1.5
   H2O + 2-Acyl-sn-glycero-3-phosphoethanolamine (n-C14:0) ⇌ H+ + Sn-Glycero-3-phosphoethanolamine + Tetradecanoate (n-C14:0)  (cytosol)
   Genes: (Aliivibrio_sp._A11_bc57__testmultiplegenomes.RAST.CDS.2963 or Aliivibrio_sp._A11_bc57__testmultiplegenomes.RAST.CDS.3018) or (Aliivibrio_sp._A11_bc57__testmultiplegenomes.RAST.CDS.1154 or Aliivibrio_sp._A11_bc57__testmultiplegenomes.RAST.CDS.2344)

166. Lysophospholipase L2 2 acylglycerophosphoethanolamine n C16 0 (R_rxn08841), EC 3.1.1.5
   H2O + 2-Acyl-sn-glycero-3-phosphoethanolamine (n-C16:0) ⇌ H+ + Hexadecanoate (n-C16:0) + Sn-Glycero-3-phosphoethanolamine  (cytosol)
   Genes: (Aliivibrio_sp._A11_bc57__testmultiplegenomes.RAST.CDS.3018 or Aliivibrio_sp._A11_bc57__testmultiplegenomes.RAST.CDS.2963) or (Aliivibrio_sp._A11_bc57__testmultiplegenomes.RAST.CDS.1154 or Aliivibrio_sp._A11_bc57__testmultiplegenomes.RAST.CDS.2344)

167. Lysophospholipase L2 2 acylglycerophosphoethanolamine n C16 1 (R_rxn08842), EC 3.1.1.5
   H2O + 2-Acyl-sn-glycero-3-phosphoethanolamine (n-C16:1) ⇌ H+ + Sn-Glycero-3-phosphoethanolamine + Hexadecenoate (n-C16:1)  (cytosol)
   Genes: (Aliivibrio_sp._A11_bc57__testmultiplegenomes.RAST.CDS.2963 or Aliivibrio_sp._A11_bc57__testmultiplegenomes.RAST.CDS.3018) or (Aliivibrio_sp._A11_bc57__testmultiplegenomes.RAST.CDS.2344 or Aliivibrio_sp._A11_bc57__testmultiplegenomes.RAST.CDS.1154)

168. Lysophospholipase L2 2 acylglycerophosphoethanolamine n C18 0 (R_rxn08843), EC 3.1.1.5
   H2O + 2-Acyl-sn-glycero-3-phosphoethanolamine (n-C18:0) ⇌ H+ + Sn-Glycero-3-phosphoethanolamine + Octadecanoate (n-C18:0)  (cytosol)
   Genes: (Aliivibrio_sp._A11_bc57__testmultiplegenomes.RAST.CDS.3018 or Aliivibrio_sp._A11_bc57__testmultiplegenomes.RAST.CDS.2963) or (Aliivibrio_sp._A11_bc57__testmultiplegenomes.RAST.CDS.2344 or Aliivibrio_sp._A11_bc57__testmultiplegenomes.RAST.CDS.1154)

169. 2 acyl glycerophospho ethanolamine acyltransferase n C18 0 (R_rxn07951), EC 2.3.1.40
   ATP + Octadecanoate (n-C18:0) + 2-Acyl-sn-glycero-3-phosphoethanolamine (n-C18:0) → H+ + Diphosphate + AMP + Phosphatidylethanolamine (dioctadecanoyl, n-C18:0)  (cytosol)
   Genes: Aliivibrio_sp._A11_bc57__testmultiplegenomes.RAST.CDS.354

170. 2 acyl glycerophospho glycerol acyltransferase n C18 0 (R_rxn07965), EC 2.3.1.40
   ATP + Octadecanoate (n-C18:0) + 2-Acyl-sn-glycero-3-phosphoglycerol (n-C18:0) → H+ + Diphosphate + AMP + Phosphatidylglycerol (dioctadecanoyl, n-C18:0)  (cytosol)
   Genes: Aliivibrio_sp._A11_bc57__testmultiplegenomes.RAST.CDS.354

171. stearoyl cardiolipin synthase (R_rxn10336)
   2 Phosphatidylglycerol (dioctadecanoyl, n-C18:0) → Glycerol + Cardiolipin (tetraoctadecanoyl, n-C18:0)  (cytosol)
   Genes: unknown gene

172. Phospholipase A1 phosphatidate n C18 0 periplasm (R_rxn09128), EC 3.1.1.32
   H2O + 1,2-dioctadecanoyl-sn-glycerol 3-phosphate ⇌ H+ + Octadecanoate (n-C18:0) + 2-octadecanoyl-sn-glycerol 3-phosphate  (cytosol)
   Genes: Aliivibrio_sp._A11_bc57__testmultiplegenomes.RAST.CDS.514

173. 2 acyl glycerophospho glycerol acyltransferase n C16 1 (R_rxn07964), EC 2.3.1.40
   ATP + Hexadecenoate (n-C16:1) + 2-Acyl-sn-glycero-3-phosphoglycerol (n-C16:1) → H+ + Diphosphate + AMP + Phosphatidylglycerol (dihexadec-9-enoyl, n-C16:1)  (cytosol)
   Genes: Aliivibrio_sp._A11_bc57__testmultiplegenomes.RAST.CDS.354

174. fatty acid CoA ligase hexadecenoate peroxisomal (R_rxn09450)
   ATP + Coenzyme A + Hexadecenoate (n-C16:1) → Diphosphate + AMP + Hexadecenoyl-CoA (n-C16:1CoA)  (cytosol)
   Genes: Aliivibrio_sp._A11_bc57__testmultiplegenomes.RAST.CDS.2553 or Aliivibrio_sp._A11_bc57__testmultiplegenomes.RAST.CDS.1718 or Aliivibrio_sp._A11_bc57__testmultiplegenomes.RAST.CDS.311 or Aliivibrio_sp._A11_bc57__testmultiplegenomes.RAST.CDS.2561

175. 2 acyl glycerophospho ethanolamine acyltransferase n C16 0 (R_rxn07949), EC 2.3.1.40
   ATP + Hexadecanoate (n-C16:0) + 2-Acyl-sn-glycero-3-phosphoethanolamine (n-C16:0) → H+ + Diphosphate + AMP + Phosphatidylethanolamine (dihexadecanoyl, n-C16:0)  (cytosol)
   Genes: Aliivibrio_sp._A11_bc57__testmultiplegenomes.RAST.CDS.354

176. apolipoprotein N acyltransferase phosphatidylethanolamine periplasm (R_rxn08119)
   Phosphatidylethanolamine (dihexadecanoyl, n-C16:0) + alipp ⇌ H+ + 2-Acyl-sn-glycero-3-phosphoethanolamine (n-C16:0) + lipp  (cytosol)
   Genes: Aliivibrio_sp._A11_bc57__testmultiplegenomes.RAST.CDS.1485

177. 2 acyl glycerophospho ethanolamine acyltransferase n C14 1 (R_rxn07948), EC 2.3.1.40
   ATP + Tetradecenoate (n-C14:1) + 2-Acyl-sn-glycero-3-phosphoethanolamine (n-C14:1) → H+ + Diphosphate + AMP + Phosphatidylethanolamine (ditetradec-7-enoyl, n-C14:1)  (cytosol)
   Genes: Aliivibrio_sp._A11_bc57__testmultiplegenomes.RAST.CDS.354

178. fatty acid CoA ligase octadecenoate (R_rxn09448)
   ATP + Coenzyme A + Octadecenoate (n-C18:1) → Diphosphate + AMP + Octadecenoyl-CoA (n-C18:1CoA)  (cytosol)
   Genes: Aliivibrio_sp._A11_bc57__testmultiplegenomes.RAST.CDS.2561 or Aliivibrio_sp._A11_bc57__testmultiplegenomes.RAST.CDS.311 or Aliivibrio_sp._A11_bc57__testmultiplegenomes.RAST.CDS.1718 or Aliivibrio_sp._A11_bc57__testmultiplegenomes.RAST.CDS.2553

179. Phosphatidylglycerol synthase n C16 1 (R_rxn09112), EC 2.7.8.5
   Glycerol 3-phosphate + CDP-1,2-dihexadec-9-enoylglycerol ⇌ CMP + Phosphatidylglycerophosphate (dihexadec-9-enoyl, n-C16:1)  (cytosol)
   Genes: Aliivibrio_sp._A11_bc57__testmultiplegenomes.RAST.CDS.392

180. phosphatidylglycerol phosphate phosphatase periplasm n C16 1 (R_rxn09105), EC 3.1.3.27
   H2O + Phosphatidylglycerophosphate (dihexadec-9-enoyl, n-C16:1) → H+ + Phosphate + Phosphatidylglycerol (dihexadec-9-enoyl, n-C16:1)  (cytosol)
   Genes: Aliivibrio_sp._A11_bc57__testmultiplegenomes.RAST.CDS.1537 or Aliivibrio_sp._A11_bc57__testmultiplegenomes.RAST.CDS.526

181. Phosphatidylglycerol synthase n C18 0 (R_rxn09113), EC 2.7.8.5
   Glycerol 3-phosphate + CDP-1,2-dioctadecanoylglycerol ⇌ CMP + Phosphatidylglycerophosphate (dioctadecanoyl, n-C18:0)  (cytosol)
   Genes: Aliivibrio_sp._A11_bc57__testmultiplegenomes.RAST.CDS.392

182. phosphatidylglycerol phosphate phosphatase periplasm n C18 0 (R_rxn09106), EC 3.1.3.27
   H2O + Phosphatidylglycerophosphate (dioctadecanoyl, n-C18:0) → H+ + Phosphate + Phosphatidylglycerol (dioctadecanoyl, n-C18:0)  (cytosol)
   Genes: Aliivibrio_sp._A11_bc57__testmultiplegenomes.RAST.CDS.1537 or Aliivibrio_sp._A11_bc57__testmultiplegenomes.RAST.CDS.526

183. glycerol 3 phosphate acyl coa acyltransferase 16 0 (R_rxn10202), EC 2.3.1.15
   H+ + Glycerol 3-phosphate + Palmitoyl-CoA (n-C16:0CoA) → Coenzyme A + 1-hexadecanoyl-sn-glycerol 3-phosphate  (cytosol)
   Genes: Aliivibrio_sp._A11_bc57__testmultiplegenomes.RAST.CDS.2383

184. myristoyl glycerol 3 phosphate O acyltransferase (R_rxn10203), EC 2.3.1.15
   Glycerol 3-phosphate + Tetradecanoyl-CoA (n-C14:0CoA) → Coenzyme A + 1-tetradecanoyl-sn-glycerol 3-phosphate  (cytosol)
   Genes: Aliivibrio_sp._A11_bc57__testmultiplegenomes.RAST.CDS.2383

185. isoheptadecanoyl CDPdiacylglycerol sn glycerol 3 phosphate 3 phosphatidyltransferase (R_rxn10259), EC 2.7.8.5
   Glycerol 3-phosphate + cdpdihpdecg ⇌ CMP + pgpi17  (cytosol)
   Genes: Aliivibrio_sp._A11_bc57__testmultiplegenomes.RAST.CDS.392

186. isoheptadecanoyl Phosphatidylglycerophosphate phosphohydrolase (R_rxn10265), EC 3.1.3.27
   H2O + pgpi17 → H+ + Phosphate + pgi17  (cytosol)
   Genes: Aliivibrio_sp._A11_bc57__testmultiplegenomes.RAST.CDS.1537 or Aliivibrio_sp._A11_bc57__testmultiplegenomes.RAST.CDS.526

187. anteisoheptadecanoyl CDPdiacylglycerol sn glycerol 3 phosphate 3 phosphatidyltransferase (R_rxn10260), EC 2.7.8.5
   Glycerol 3-phosphate + cdpdaihpdecg ⇌ CMP + pgpai17  (cytosol)
   Genes: Aliivibrio_sp._A11_bc57__testmultiplegenomes.RAST.CDS.392

188. anteisoheptadecanoyl Phosphatidylglycerophosphate phosphohydrolase (R_rxn10266), EC 3.1.3.27
   H2O + pgpai17 → H+ + Phosphate + pgai17  (cytosol)
   Genes: Aliivibrio_sp._A11_bc57__testmultiplegenomes.RAST.CDS.1537 or Aliivibrio_sp._A11_bc57__testmultiplegenomes.RAST.CDS.526

189. isotetradecanoyl CDPdiacylglycerol sn glycerol 3 phosphate 3 phosphatidyltransferase (R_rxn10261), EC 2.7.8.5
   Glycerol 3-phosphate + cdpditdecg ⇌ CMP + pgpi14  (cytosol)
   Genes: Aliivibrio_sp._A11_bc57__testmultiplegenomes.RAST.CDS.392

190. isotetradecanoyl Phosphatidylglycerophosphate phosphohydrolase (R_rxn10267), EC 3.1.3.27
   H2O + pgpi14 → H+ + Phosphate + pgi14  (cytosol)
   Genes: Aliivibrio_sp._A11_bc57__testmultiplegenomes.RAST.CDS.1537 or Aliivibrio_sp._A11_bc57__testmultiplegenomes.RAST.CDS.526

191. isopentadecanoyl CDPdiacylglycerol sn glycerol 3 phosphate 3 phosphatidyltransferase (R_rxn10262), EC 2.7.8.5
   Glycerol 3-phosphate + cdpdipdecg ⇌ CMP + pgpi15  (cytosol)
   Genes: Aliivibrio_sp._A11_bc57__testmultiplegenomes.RAST.CDS.392

192. isopentadecanoyl Phosphatidylglycerophosphate phosphohydrolase (R_rxn10268), EC 3.1.3.27
   H2O + pgpi15 → H+ + Phosphate + pgi15  (cytosol)
   Genes: Aliivibrio_sp._A11_bc57__testmultiplegenomes.RAST.CDS.1537 or Aliivibrio_sp._A11_bc57__testmultiplegenomes.RAST.CDS.526

193. anteisopentadecanoyl CDPdiacylglycerol sn glycerol 3 phosphate 3 phosphatidyltransferase (R_rxn10263), EC 2.7.8.5
   Glycerol 3-phosphate + cdpdaipdecg ⇌ CMP + pgpai15  (cytosol)
   Genes: Aliivibrio_sp._A11_bc57__testmultiplegenomes.RAST.CDS.392

194. anteisopentadecanoyl Phosphatidylglycerophosphate phosphohydrolase (R_rxn10269), EC 3.1.3.27
   H2O + pgpai15 → H+ + Phosphate + pgai15  (cytosol)
   Genes: Aliivibrio_sp._A11_bc57__testmultiplegenomes.RAST.CDS.1537 or Aliivibrio_sp._A11_bc57__testmultiplegenomes.RAST.CDS.526

195. isohexadecanoyl CDPdiacylglycerol sn glycerol 3 phosphate 3 phosphatidyltransferase (R_rxn10264), EC 2.7.8.5
   Glycerol 3-phosphate + cdpdihdecg ⇌ CMP + pgpi16  (cytosol)
   Genes: Aliivibrio_sp._A11_bc57__testmultiplegenomes.RAST.CDS.392

196. isohexadecanoyl Phosphatidylglycerophosphate phosphohydrolase (R_rxn10270), EC 3.1.3.27
   H2O + pgpi16 → H+ + Phosphate + pgi16  (cytosol)
   Genes: Aliivibrio_sp._A11_bc57__testmultiplegenomes.RAST.CDS.1537 or Aliivibrio_sp._A11_bc57__testmultiplegenomes.RAST.CDS.526

197. Phosphatidylserine syntase n C12 0 (R_rxn09205), EC 2.7.8.8
   L-Serine + CDP-1,2-didodecanoylglycerol → 2 H+ + CMP + Phosphatidylserine (didodecanoyl, n-C12:0)  (cytosol)
   Genes: Aliivibrio_sp._A11_bc57__testmultiplegenomes.RAST.CDS.2397

198. Phosphatidylserine decarboxylase n C12 0 (R_rxn09197), EC 4.1.1.65
   2 H+ + Phosphatidylserine (didodecanoyl, n-C12:0) → CO2 + Phosphatidylethanolamine (didodecanoyl, n-C12:0)  (cytosol)
   Genes: Aliivibrio_sp._A11_bc57__testmultiplegenomes.RAST.CDS.2485 or Aliivibrio_sp._A11_bc57__testmultiplegenomes.RAST.CDS.3268 or Aliivibrio_sp._A11_bc57__testmultiplegenomes.RAST.CDS.3274

199. Phosphatidylserine syntase n C14 0 (R_rxn09206), EC 2.7.8.8
   L-Serine + CDP-1,2-ditetradecanoylglycerol → 2 H+ + CMP + Phosphatidylserine (ditetradecanoyl, n-C14:0)  (cytosol)
   Genes: Aliivibrio_sp._A11_bc57__testmultiplegenomes.RAST.CDS.2397

200. Phosphatidylserine decarboxylase n C14 0 (R_rxn09198), EC 4.1.1.65
   2 H+ + Phosphatidylserine (ditetradecanoyl, n-C14:0) → CO2 + Phosphatidylethanolamine (ditetradecanoyl, n-C14:0)  (cytosol)
   Genes: Aliivibrio_sp._A11_bc57__testmultiplegenomes.RAST.CDS.3274 or Aliivibrio_sp._A11_bc57__testmultiplegenomes.RAST.CDS.2485 or Aliivibrio_sp._A11_bc57__testmultiplegenomes.RAST.CDS.3268

201. Phosphatidylserine syntase n C14 1 (R_rxn09207), EC 2.7.8.8
   L-Serine + CDP-1,2-ditetradec-7-enoylglycerol → 2 H+ + CMP + Phosphatidylserine (ditetradec-7-enoyl, n-C14:1)  (cytosol)
   Genes: Aliivibrio_sp._A11_bc57__testmultiplegenomes.RAST.CDS.2397

202. Phosphatidylserine decarboxylase n C14 1 (R_rxn09199), EC 4.1.1.65
   2 H+ + Phosphatidylserine (ditetradec-7-enoyl, n-C14:1) → CO2 + Phosphatidylethanolamine (ditetradec-7-enoyl, n-C14:1)  (cytosol)
   Genes: Aliivibrio_sp._A11_bc57__testmultiplegenomes.RAST.CDS.3274 or Aliivibrio_sp._A11_bc57__testmultiplegenomes.RAST.CDS.3268 or Aliivibrio_sp._A11_bc57__testmultiplegenomes.RAST.CDS.2485

203. Phosphatidylserine syntase n C16 0 (R_rxn09208), EC 2.7.8.8
   L-Serine + CDP-1,2-dihexadecanoylglycerol → 2 H+ + CMP + Phosphatidylserine (dihexadecanoyl, n-C16:0)  (cytosol)
   Genes: Aliivibrio_sp._A11_bc57__testmultiplegenomes.RAST.CDS.2397

204. Phosphatidylserine decarboxylase n C16 0 (R_rxn09200), EC 4.1.1.65
   2 H+ + Phosphatidylserine (dihexadecanoyl, n-C16:0) → CO2 + Phosphatidylethanolamine (dihexadecanoyl, n-C16:0)  (cytosol)
   Genes: Aliivibrio_sp._A11_bc57__testmultiplegenomes.RAST.CDS.3274 or Aliivibrio_sp._A11_bc57__testmultiplegenomes.RAST.CDS.3268 or Aliivibrio_sp._A11_bc57__testmultiplegenomes.RAST.CDS.2485

205. Phosphatidylserine syntase n C16 1 (R_rxn09209), EC 2.7.8.8
   L-Serine + CDP-1,2-dihexadec-9-enoylglycerol → 2 H+ + CMP + Phosphatidylserine (dihexadec-9-enoyl, n-C16:1)  (cytosol)
   Genes: Aliivibrio_sp._A11_bc57__testmultiplegenomes.RAST.CDS.2397